Glycerophospholipid metabolism in Escherichia coli (genome 562.64246)
Subsystem of BiGGr 562_64246, a genome-scale metabolic model of Escherichia coli (genome 562.64246). It holds 39 reactions and 11 genes.
The model file names no subsystems; reactions are grouped by the subsystem or pathway that their identifiers have in BiGG, VMH, KEGG or MetaCyc, so a group may be only a fragment of its pathway.

- choline alfoscerate + water → choline + sn-glycerol 3-phosphate(2-) + hydron in the cytosol. Glycerophosphodiester phosphodiesterase (Glycerophosphocholine) (EC 3.1.4.2, 3.1.4.46), encoded by GGCOJIHN_03845.
- CTP(4-) + hydron + 1,2-dihexadecanoyl-sn-glycerol-3-phosphate(2-) → CDP-dipalmitoyl-sn-glycerol(2-) + diphosphate(3-) in the cytosol. CDP-diacylglycerol synthetase (n-C16:0) (EC 2.7.7.41), encoded by GGCOJIHN_02562.
- CDP-dipalmitoyl-sn-glycerol(2-) + water → cytidine 5'-monophosphate(2-) + 2 hydron + 1,2-dihexadecanoyl-sn-glycerol-3-phosphate(2-) in the cytosol. CDP-Diacylglycerol pyrophostatase (n-C16:0) (EC 3.6.1.26), encoded by GGCOJIHN_03341.
- hydroxyacetone + hydron + NADH(2-) → (R)-propane-1,2-diol + NAD(1-) in the cytosol. aldose reductase (acetol), encoded by GGCOJIHN_03310.
- water + 1,2-dihexadecanoyl-sn-glycerol-3-phosphate(2-) → 1,2-dipalmitoyl-sn-glycerol + hydrogenphosphate in the cytosol. Phosphatidate phosphatase (n-C16:0) (EC 3.1.3.4), encoded by GGCOJIHN_01033.
- 1,2-dipalmitoyl-sn-glycerol + ATP(4-) → ADP(3-) + hydron + 1,2-dihexadecanoyl-sn-glycerol-3-phosphate(2-) in the cytosol. diacylglycerol kinase (n-C16:0) (EC 2.7.1.107), encoded by GGCOJIHN_03198.
- 1-(sn-glycero-3-O-phosphonato)-1D-myo-inositol + water → sn-glycerol 3-phosphate(2-) + hydron + myo-inositol in the cytosol. Glycerophosphodiester phosphodiesterase (Glycerophosphoinositol) (EC 3.1.4.44), encoded by GGCOJIHN_03845.
- choline alfoscerate + water → choline + sn-glycerol 3-phosphate(2-) + hydron in the periplasm. Glycerophosphodiester phosphodiesterase (Glycerophosphocholine) (EC 3.1.4.2, 3.1.4.46), encoded by GGCOJIHN_05230.
- 1-(sn-glycero-3-O-phosphonato)-1D-myo-inositol + water → sn-glycerol 3-phosphate(2-) + hydron + myo-inositol in the periplasm. Glycerophosphodiester phosphodiesterase (Glycerophosphoinositol) (EC 3.1.4.44), encoded by GGCOJIHN_05230.
- sn-glycero-3-phosphoserine(1-) + water → sn-glycerol 3-phosphate(2-) + hydron + L-serine in the periplasm. Glycerophosphodiester phosphodiesterase (Glycerophosphoserine) (EC 3.1.4.46), encoded by GGCOJIHN_05230.
- sn-glycero-3-phosphoglycerol(1-) + water → sn-glycerol 3-phosphate(2-) + glycerol + hydron in the cytosol. Glycerophosphodiester phosphodiesterase (Glycerophosphoglycerol) (EC 3.1.4.46), encoded by GGCOJIHN_03845.
- PE(0:0/14:0) + water → glycerophosphatidylethanolamine + hydron + tetradecanoate in the cytosol. Lysophospholipase L2 (2-acylglycerophosphoethanolamine, n-C14:0), encoded by GGCOJIHN_03442.
- glycerophosphatidylethanolamine + water → ethanolaminium(1+) + sn-glycerol 3-phosphate(2-) + hydron in the cytosol. Glycerophosphodiester phosphodiesterase (Glycerophosphoethanolamine) (EC 3.1.4.2, 3.1.4.46), encoded by GGCOJIHN_03845.
- water + 1,2-dihexadecanoyl-sn-glycero-3-phosphoethanolamine zwitterion → 2-hexadecanoyl-sn-glycero-3-phosphoethanolamine zwitterion + hydron + hexadecanoate in the periplasm. Phospholipase A1 (phosphatidylethanolamine, n-C16:0) (periplasm) (EC 3.1.1.32), encoded by GGCOJIHN_03446.
- 2-octadecanoyl-sn-glycero-3-phosphoethanolamine + water → glycerophosphatidylethanolamine + hydron + octadecanoate in the cytosol. Lysophospholipase L2 (2-acylglycerophosphoethanolamine, n-C18:0) (EC 3.1.1.5), encoded by GGCOJIHN_03442.
- 2-octadecanoyl-sn-glycero-3-phosphoethanolamine + ATP(4-) + octadecanoate → adenosine 5'-monophosphate(2-) + 1,2-distearoylphosphatidylethanolamine zwitterion + diphosphate(3-) in the cytosol. 2-acyl-glycerophospho-ethanolamine acyltransferase (n-C18:0) (EC 2.3.1.40), encoded by GGCOJIHN_04507.
- water + 1,2-distearoylphosphatidylethanolamine zwitterion → 2-octadecanoyl-sn-glycero-3-phosphoethanolamine + hydron + octadecanoate in the periplasm. Phospholipase A1 (phosphatidylethanolamine, n-C18:0) (periplasm) (EC 3.1.1.32), encoded by GGCOJIHN_03446.
- water + 1,2-dimyrsitoylphosphatidate(2-) → 1,2 ditetradecanoylglycerol + hydrogenphosphate in the periplasm. Phosphatidate phosphatase (periplasmic, n-C14:0), encoded by GGCOJIHN_01033.
- water + 1,2-dihexadecanoyl-sn-glycerol-3-phosphate(2-) → 1,2-dipalmitoyl-sn-glycerol + hydrogenphosphate in the periplasm. Phosphatidate phosphatase (periplasmic, n-C16:0) (EC 3.1.3.4), encoded by GGCOJIHN_01033.
- sn-glycero-3-phosphoserine(1-) + water → sn-glycerol 3-phosphate(2-) + hydron + L-serine in the cytosol. Glycerophosphodiester phosphodiesterase (Glycerophosphoserine) (EC 3.1.4.46), encoded by GGCOJIHN_03845.
- 1-octadecanoyl-sn-glycero-3-phospho-(1'-sn-glycerol)(1-) + water → sn-glycero-3-phosphoglycerol(1-) + hydron + octadecanoate in the periplasm. Lysophospholipase L1 (2-acylglycerophosphoglycerol, n-C18:0) (periplasm), encoded by GGCOJIHN_02213.
- sn-glycero-3-phosphoglycerol(1-) + water → sn-glycerol 3-phosphate(2-) + glycerol + hydron in the periplasm. Glycerophosphodiester phosphodiesterase (Glycerophosphoglycerol) (EC 3.1.4.46), encoded by GGCOJIHN_05230.
- 1-hexadecanoyl-sn-glycero-3-phospho-(1'-sn-glycerol)(1-) + water → sn-glycero-3-phosphoglycerol(1-) + hydron + hexadecanoate in the periplasm. Lysophospholipase L1 (2-acylglycerophosphoglycerol, n-C16:0) (periplasm), encoded by GGCOJIHN_02213.
- water + 1,2-dihexadecanoyl-sn-glycero-3-phosphoethanolamine zwitterion → 1-hexadecanoyl-sn-glycero-3-phosphoethanolamine zwitterion + hydron + hexadecanoate in the periplasm. Phospholipase A2 (phosphatidylethanolamine, n-C16:0) (periplasm), encoded by GGCOJIHN_03446.
- 1-hexadecanoyl-sn-glycero-3-phosphoethanolamine zwitterion + water → glycerophosphatidylethanolamine + hydron + hexadecanoate in the periplasm. Lysophospholipase L1 (2-acylglycerophosphoethanolamine, n-C16:0) (periplasm), encoded by GGCOJIHN_02213.
- glycerophosphatidylethanolamine + water → ethanolaminium(1+) + sn-glycerol 3-phosphate(2-) + hydron in the periplasm. Glycerophosphodiester phosphodiesterase (Glycerophosphoethanolamine) (EC 3.1.4.2, 3.1.4.46), encoded by GGCOJIHN_05230.
- 1-stearoyl-sn-glycero-3-phosphate(2-) + water → sn-glycerol 3-phosphate(2-) + hydron + octadecanoate in the periplasm. Lysophospholipase L1 (2-acylglycerophosphotidate, n-C18:0) (periplasm) (EC 3.1.1.5), encoded by GGCOJIHN_02213.
- 1-myristoyl-sn-glycero-3-phosphoethanolamine zwitterion + water → glycerophosphatidylethanolamine + hydron + tetradecanoate in the periplasm. Lysophospholipase L1 (2-acylglycerophosphoethanolamine, n-C14:0) (periplasm), encoded by GGCOJIHN_02213.
- 1-tetradecanoyl-sn-glycero-3-phospho-(1'-sn-glycerol)(1-) + water → sn-glycero-3-phosphoglycerol(1-) + hydron + tetradecanoate in the periplasm. Lysophospholipase L1 (2-acylglycerophosphoglycerol, n-C14:0) (periplasm), encoded by GGCOJIHN_02213.
- 2-hexadecanoyl-sn-glycero-3-phosphoethanolamine zwitterion + water → glycerophosphatidylethanolamine + hydron + hexadecanoate in the cytosol. Lysophospholipase L2 (2-acylglycerophosphoethanolamine, n-C16:0) (EC 3.1.1.5), encoded by GGCOJIHN_03442.
- 2-hexadecanoyl-sn-glycero-3-phosphoethanolamine zwitterion + ATP(4-) + hexadecanoate → adenosine 5'-monophosphate(2-) + 1,2-dihexadecanoyl-sn-glycero-3-phosphoethanolamine zwitterion + diphosphate(3-) in the cytosol. 2-acyl-glycerophospho-ethanolamine acyltransferase (n-C16:0) (EC 2.3.1.40), encoded by GGCOJIHN_04507.
- water + 1,2-dihexadecanoyl-sn-glycerol-3-phosphate(2-) → 1-palmitoyl-sn-glycerol 3-phosphate(2-) + hydron + hexadecanoate in the periplasm. Phospholipase A2 (phosphatidate, n-C16:0) (periplasm) (EC 3.1.1.4), encoded by GGCOJIHN_03446.
- 1-palmitoyl-sn-glycerol 3-phosphate(2-) + water → sn-glycerol 3-phosphate(2-) + hydron + hexadecanoate in the periplasm. Lysophospholipase L1 (2-acylglycerophosphotidate, n-C16:0) (periplasm) (EC 3.1.1.5), encoded by GGCOJIHN_02213.
- 1-lauroyl-sn-glycerol 3-phosphate(2-) + water → dodecanoate + sn-glycerol 3-phosphate(2-) + hydron in the periplasm. Lysophospholipase L1 (2-acylglycerophosphotidate, n-C12:0) (periplasm) (EC 3.1.1.5), encoded by GGCOJIHN_02213.
- PE(12:0/0:0) + water → dodecanoate + glycerophosphatidylethanolamine + hydron in the periplasm. Lysophospholipase L1 (2-acylglycerophosphoethanolamine, n-C12:0) (periplasm), encoded by GGCOJIHN_02213.
- water + 1,2-distearoylphosphatidylethanolamine zwitterion → 1-stearoyl-sn-glycero-3-phosphoethanolamine + hydron + octadecanoate in the periplasm. Phospholipase A2 (phosphatidylethanolamine, n-C18:0) (periplasm), encoded by GGCOJIHN_03446.
- 1-stearoyl-sn-glycero-3-phosphoethanolamine + water → glycerophosphatidylethanolamine + hydron + octadecanoate in the periplasm. Lysophospholipase L1 (2-acylglycerophosphoethanolamine, n-C18:0) (periplasm), encoded by GGCOJIHN_02213.
- 1,2 ditetradecanoylglycerol + ATP(4-) → ADP(3-) + hydron + 1,2-dimyrsitoylphosphatidate(2-) in the cytosol. diacylglycerol kinase (n-C14:0), encoded by GGCOJIHN_03198.
- water + 1,2-dimyrsitoylphosphatidate(2-) → 1,2 ditetradecanoylglycerol + hydrogenphosphate in the cytosol. Phosphatidate phosphatase (n-C14:0), encoded by GGCOJIHN_01033.